Path2Models BMID000000142020: Galactose metabolism
Organism: Taylorella equigenitalis (strain MCE9)
5 reactions and 4 genes.
The model assigns no subsystems; reactions are grouped by the KEGG pathway of their KEGG reaction, so a group may be only a fragment of its pathway. Arrows are two-way because the pipeline did not curate directions.

1. alpha-D-Glucose 1-phosphate 1,6-phosphomutase (MNXR34277_i), EC 5.4.2.10, 5.4.2.2, 5.4.2.5, 5.4.2.6, 5.4.2.8
   alpha-D-glucose 6-phosphate(2-) ⇌ alpha-D-glucose 1-phosphate(2-)  (intracellular)
   Genes: TEQUI_0943
   KEGG R00959

2. UTP:alpha-D-glucose-1-phosphate uridylyltransferase (MNXR37123_i), EC 2.7.7.9
   H(+) + diphosphate(3-) + UDP-D-glucose(2-) ⇌ H(+) + UTP (3-) + alpha-D-glucose 1-phosphate(2-)  (intracellular)
   Genes: TEQUI_0261 or MetaCyc_GHXS_261_MONOMER
   KEGG R00289

3. UDP-glucose:alpha-D-galactose-1-phosphate uridylyltransferase (MNXR56013_i), EC 2.7.7.12
   alpha-D-galactose 1-phosphate(2-) + UDP-D-glucose(2-) ⇌ alpha-D-glucose 1-phosphate(2-) + UDP-alpha-D-galactose  (intracellular)
   KEGG R00955

4. UDP-glucose 4-epimerase (MNXR55998_i), EC 5.1.3.2
   UDP-D-glucose(2-) ⇌ UDP-alpha-D-galactose  (intracellular)
   Genes: MetaCyc_GHXS_691_MONOMER
   KEGG R00291

5. UDP-D-galactopyranose furanomutase (MNXR55999_i), EC 5.4.99.9
   UDP-alpha-D-galactose ⇌ UDP-alpha-D-galactofuranose  (intracellular)
   KEGG R00505

Genes: TEQUI_0943, TEQUI_0261, MetaCyc_GHXS_261_MONOMER, MetaCyc_GHXS_691_MONOMER